Propanoate metabolism in Limosilactobacillus reuteri
Subsystem of Lactobacillus reuteri strain KLR1001 (Tjmoutinho/Lactobacillus), a genome-scale metabolic model of Limosilactobacillus reuteri. It holds 8 reactions and 9 genes.
The model file names no subsystems; reactions are grouped by the subsystem or pathway that their identifiers have in BiGG, VMH, KEGG or MetaCyc, so a group may be only a fragment of its pathway.

reaction | equation | compartment | EC | gene rule | PMID
rxn00678_c: (S)-2-Methyl-3-oxopropanoyl-CoA:pyruvate carboxyltransferase | Pyruvate + D-methylmalonyl-CoA <=> Oxaloacetate + Propionyl-CoA | cytosol | 2.1.3.1 | 1598_._292_._peg_._1626 | -
rxn00258_c: Malonyl-CoA:pyruvate carboxytransferase | Pyruvate + Malonyl-CoA <=> Acetyl-CoA + Oxaloacetate | cytosol | 2.1.3.1 | 1598_._292_._peg_._1626 | -
rxn00670_c: propanoyl-CoA:phosphate propanoyltransferase | Phosphate + Propionyl-CoA <=> CoA + Propionyl phosphate | cytosol | 2.3.1.-, 2.3.1.222, 2.3.1.8 | 1598_._292_._peg_._1467 | -
rxn00985_c: ATP:propanoate phosphotransferase | ATP + Propionate <=> ADP + Propionyl phosphate | cytosol | 2.7.2.1, 2.7.2.15 | 1598_._292_._peg_._1653 | -
rxn00532_c: 3-oxopropanoate:NADP+ oxidoreductase (CoA-malonylating) | NADP + CoA + 3-Oxopropanoate <=> NADPH + H+ + Malonyl-CoA | cytosol | 1.2.1.-, 1.2.1.18, 1.2.1.75 | 1598_._292_._peg_._1583 | -
rxn01710_c: Propane-1,3-diol:NAD+ 1-oxidoreductase | NADH + H+ + Propanal <=> NAD + Optal | cytosol | 1.1.1.1, 1.1.1.202 | 1598_._292_._peg_._1763 | -
rxn00741_c: 2-Hydroxybutyrate:NAD+ oxidoreductase | NAD + 2-Hydroxybutyrate <=> NADH + H+ + 2-Oxobutyrate | cytosol | 1.1.1.27 | 1598_._292_._peg_._106 or 1598_._292_._peg_._1103 or 1598_._292_._peg_._1189 or 1598_._292_._peg_._650 | -
rxn04794_c: propanoyl-CoA:formate C-propanoyltransferase | CoA + 2-Oxobutyrate => Formate + Propionyl-CoA | cytosol | 2.3.1.-, 2.3.1.54 | - | -